A KEGG organism pathway
Organism: Bacillus anthracis A16R (Prokaryotes > Bacteria > Bacilli > Bacillus)
Derived from the reference map by orthology, which does not show that the pathway is active here.

Reaction sequence 1
(1) Tetrahydrofolate <=> 5,10-Methylenetetrahydrofolate. 5,10-Methylenetetrahydrofolate + Glycine + H2O <=> Tetrahydrofolate + L-Serine (R00945, EC 2.1.2.1). Catalysed by glycine hydroxymethyltransferase: A16R_56350.
(2) 5,10-Methylenetetrahydrofolate <=> 5,10-Methenyltetrahydrofolate. 5,10-Methylenetetrahydrofolate + NADP+ <=> 5,10-Methenyltetrahydrofolate + NADPH (R01220, EC 1.5.1.5). Catalysed by methylenetetrahydrofolate dehydrogenase (NADP+) / methenyltetrahydrofolate cyclohydrolase: A16R_60245.
(3) 5,10-Methenyltetrahydrofolate <=> 10-Formyltetrahydrofolate. 5,10-Methenyltetrahydrofolate + H2O <=> 10-Formyltetrahydrofolate + H+ (R01655, EC 3.5.4.9). Catalysed by methylenetetrahydrofolate dehydrogenase (NADP+) / methenyltetrahydrofolate cyclohydrolase: A16R_60245.
(4) 10-Formyltetrahydrofolate <=> Tetrahydrofolate. Tetrahydrofolate + Formate + ATP <=> ADP + Orthophosphate + 10-Formyltetrahydrofolate (R00943, EC 6.3.4.3). Catalysed by formate--tetrahydrofolate ligase: A16R_21690.

Further reactions
- 5-Methyltetrahydrofolate <=> Tetrahydrofolate. 5-Methyltetrahydrofolate + L-Homocysteine <=> Tetrahydrofolate + L-Methionine (R00946, EC 2.1.1.13). Catalysed by 5-methyltetrahydrofolate--homocysteine methyltransferase: A16R_45290; methionine synthase / methylenetetrahydrofolate reductase (NADH): A16R_45300.
- Tetrahydrofolate <=> 5,10-Methylenetetrahydrofolate. [Protein]-S8-aminomethyldihydrolipoyllysine + Tetrahydrofolate <=> Dihydrolipoylprotein + 5,10-Methylenetetrahydrofolate + Ammonia (R04125, EC 2.1.2.10). Catalysed by glycine cleavage system T protein (aminomethyltransferase): A16R_45010.
- 5,10-Methylenetetrahydrofolate <=> Dihydrofolate. dUMP + 5,10-Methylenetetrahydrofolate <=> Dihydrofolate + dTMP (R02101, EC 2.1.1.45). Catalysed by thymidylate synthase: A16R_23000.
- Dihydrofolate <=> Tetrahydrofolate. Tetrahydrofolate + NAD+ <=> Dihydrofolate + NADH + H+ (R00936, EC 1.5.1.3). Catalysed by dihydrofolate reductase: A16R_23010.
- Dihydrofolate <=> Tetrahydrofolate. Tetrahydrofolate + NADP+ <=> Dihydrofolate + NADPH + H+ (R00939, EC 1.5.1.3). Catalysed by dihydrofolate reductase: A16R_23010.
- 5,10-Methylenetetrahydrofolate <=> Tetrahydrofolate. 5,10-Methylenetetrahydrofolate + dUMP + NADPH + H+ <=> Tetrahydrofolate + dTMP + NADP+ (R06613, EC 2.1.1.148). Catalysed by thymidylate synthase (FAD): A16R_38590.
- 5,10-Methylenetetrahydrofolate => 5-Methyltetrahydrofolate. 5-Methyltetrahydrofolate + NAD+ <=> 5,10-Methylenetetrahydrofolate + NADH + H+ (R07168, EC 1.5.1.54). Catalysed by methionine synthase / methylenetetrahydrofolate reductase (NADH): A16R_45300.
- 5,10-Methenyltetrahydrofolate => Folinic acid. Folinic acid <=> 5,10-Methenyltetrahydrofolate + H2O (R02300, EC 2.1.2.10). Catalysed by glycine cleavage system T protein (aminomethyltransferase): A16R_45010.
- Folinic acid => 5,10-Methenyltetrahydrofolate. ATP + Folinic acid + H+ <=> ADP + Orthophosphate + 5,10-Methenyltetrahydrofolate (R02301, EC 6.3.3.2). Catalysed by 5-formyltetrahydrofolate cyclo-ligase: A16R_45400.
- 5,10-Methenyltetrahydrofolate => Tetrahydrofolate. 5'-Phosphoribosylglycinamide + 5,10-Methenyltetrahydrofolate + H2O <=> 5'-Phosphoribosyl-N-formylglycinamide + Tetrahydrofolate (R04326, EC 2.1.2.2). Catalysed by phosphoribosylglycinamide formyltransferase 1: A16R_03390.
- 10-Formyltetrahydrofolate => Tetrahydrofolate. L-Methionyl-tRNA + 10-Formyltetrahydrofolate <=> Tetrahydrofolate + N-Formylmethionyl-tRNA (R03940, EC 2.1.2.9). Catalysed by methionyl-tRNA formyltransferase: A16R_60075.
- 10-Formyltetrahydrofolate <=> Tetrahydrofolate. 10-Formyltetrahydrofolate + 5'-Phosphoribosylglycinamide <=> Tetrahydrofolate + 5'-Phosphoribosyl-N-formylglycinamide (R04325, EC 2.1.2.2). Catalysed by phosphoribosylglycinamide formyltransferase 1: A16R_03390.
- 10-Formyltetrahydrofolate <=> Tetrahydrofolate. 10-Formyltetrahydrofolate + 1-(5'-Phosphoribosyl)-5-amino-4-imidazolecarboxamide <=> Tetrahydrofolate + 1-(5'-Phosphoribosyl)-5-formamido-4-imidazolecarboxamide (R04560, EC 2.1.2.3). Catalysed by phosphoribosylaminoimidazolecarboxamide formyltransferase / IMP cyclohydrolase: A16R_03400.
- Folate => Tetrahydrofolate. Tetrahydrofolate + 2 NAD+ <=> Folate + 2 NADH + 2 H+ (R00937, EC 1.5.1.3). Catalysed by dihydrofolate reductase: A16R_23010.
- Folate => Tetrahydrofolate. Tetrahydrofolate + 2 NADP+ <=> Folate + 2 NADPH + 2 H+ (R00940, EC 1.5.1.3). Catalysed by dihydrofolate reductase: A16R_23010.
- Folate <=> Dihydrofolate. Dihydrofolate + NAD+ <=> Folate + NADH + H+ (R02235, EC 1.5.1.3). Catalysed by dihydrofolate reductase: A16R_23010.
- Folate <=> Dihydrofolate. Dihydrofolate + NADP+ <=> Folate + NADPH + H+ (R02236, EC 1.5.1.3). Catalysed by dihydrofolate reductase: A16R_23010.

This pathway is One carbon pool by folate - Bacillus anthracis A16R.
KEGG pathway banr00670
Class: Metabolism > Metabolism of cofactors and vitamins

Modules complete in this genome
- Tetrahydrofolate biosynthesis, GTP => THF (M00126)
- C1-unit interconversion, prokaryotes (M00140)
- Glycine cleavage system (M00621)
